AGORA2 Salmonella enterica subsp enterica serovar Enteritidis str 576709: ROS detoxification
Organism: Salmonella enterica subsp enterica serovar Enteritidis str 576709
3 reactions and 10 genes.

1. Superoxide Dismutase, EC 1.15.1.1
   2 H+ + 2 superoxide -> Hydrogen peroxide + O2  (cytosol)
   Genes: SEEE6709_RS32815 or (WP_000007299.1 or SEEE6709_RS34365) or (SEEE6709_RS41345 or SEEE6709_RS34320)
   KEGG R00275; MetaNetX MNXR104498

2. hydrogen peroxide reductase (thioredoxin), EC 1.11.1.7
   Hydrogen peroxide + Reduced thioredoxin -> 2 H2O + Oxidized thioredoxin  (cytosol)
   Genes: SEEE6709_RS37520
   MetaNetX MNXR84323

3. Hydrogen-Peroxide:Hydrogen-Peroxide Oxidoreductase Ec:1.11.1.6
   2 Hydrogen peroxide -> 2 H2O + O2  (cytosol)
   Genes: (SEEE6709_RS34900 or WP_000019109.1 or SEEE6709_RS32545 or WP_000488349.1) or (WP_000019109.1 or SEEE6709_RS34900 or SEEE6709_RS32545 or WP_000488349.1)
   MetaNetX MNXR1045

Genes: SEEE6709_RS32815, WP_000007299.1, SEEE6709_RS34365, SEEE6709_RS41345, SEEE6709_RS34320, SEEE6709_RS37520, SEEE6709_RS34900, WP_000019109.1, SEEE6709_RS32545, WP_000488349.1